AGORA2 Streptococcus pneumoniae GA13338: Inositol phosphate metabolism
Organism: Streptococcus pneumoniae GA13338
3 reactions and 1 gene.

1. Myo-Inositol 1-Phosphatase (MI1PP), EC 3.1.3.25
   H2O + 1D-myo-inositol 1-phosphate(2-) => myo-inositol + phosphate  (cytosol)
   Genes: SPAR28_RS09945

2. Myo-Inositol 3-Phosphatase (MI3PP), EC 3.1.3.25
   H2O + 1D-myo-inositol 3-phosphate(2-) => myo-inositol + phosphate  (cytosol)
   Genes: SPAR28_RS09945

3. Myo-Inositol 4-Phosphatase (MI4PP), EC 3.1.3.25
   H2O + 1D-myo-inositol 4-phosphate(2-) => myo-inositol + phosphate  (cytosol)
   Genes: SPAR28_RS09945